One subsystem of CP012830 (sDiegoMart/coralme), a genome-scale metabolic model of an organism or community that the file does not name: 45 reactions and 52 genes.
The model file names no subsystems; reactions are grouped by the subsystem or pathway that their identifiers have in BiGG, VMH, KEGG or MetaCyc, so a group may be only a fragment of its pathway.

reaction | equation | compartment | EC | gene rule | PMID
Cuprous Oxidase (Cu+1) | 4 H+ + O2 + 4 Cu+ → 2 H2O + 4 Cu2+ | periplasm | 1.16.3.- | G_PA14_37790 and G_PA14_37810 | -
Copper transport in via permease (no H+) | Cu2+ [periplasm] → Cu2+ [cytosol] | several | - | - | -
Copper (Cu+2) ABC transporter (periplasm) | ATP [cytosol] + H2O [cytosol] + Cu2+ [cytosol] → ADP [cytosol] + Phosphate [cytosol] + H+ [cytosol] + Cu2+ [periplasm] | several | 3.6.3.-, 3.6.3.4, 3.6.3.54 | G_PA14_13170 | -
FMNH2-dependent monooxygenase | O2 + Reduced FMN + Isethionic acid → H2O + H+ + Sulfite + FMN + Glycolaldehyde | cytosol | 1.14.14.5 | G_PA14_19560 | -
FMNH2-dependent monooxygenase (methanesulfonate) | O2 + Reduced FMN + Methanesulfonate → H2O + H+ + Formaldehyde + Sulfite + FMN | cytosol | 1.14.14.34, 1.14.14.5 | G_PA14_19560 or G_PA14_19560 | -
FMNH2-dependent monooxygenase (ethanesulfonate) | O2 + Reduced FMN + Ethanesulfonate → H2O + H+ + Sulfite + Acetaldehyde + FMN | cytosol | 1.14.14.5 | G_PA14_19560 or G_PA14_19560 | -
FMNH2-dependent monooxygenase (butanesulfonate) | O2 + Reduced FMN + Butanesulfonate → H2O + H+ + Sulfite + FMN + Butanal | cytosol | 1.14.14.5 | G_PA14_19560 or G_PA14_19560 | -
FMNH2-dependent monooxygenase (sulfoacetate) | O2 + Reduced FMN + Sulfoacetate → H2O + H+ + Sulfite + FMN + Glyoxylate | cytosol | 1.14.14.5 | G_PA14_19560 or G_PA14_19560 | -
Iron transport from ferric-dicitrate via ABC system (periplasm) | ATP [cytosol] + H2O [cytosol] + Fe(III)dicitrate [periplasm] → ADP [cytosol] + Phosphate [cytosol] + H+ [cytosol] + 2 Citrate [cytosol] + Fe3+ [cytosol] | several | 3.6.3.34 | G_PA14_26360 and G_PA14_26400 and G_PA14_26390 | -
Release of Fe(III) from ferric 2,3-dihydroxybenzoylserine | Ferric 2,3-dihydroxybenzoylserine → Fe3+ + 2,3-dihydroxybenzoylserine | cytosol | - | - | -
Enterochelin transport (secretion periplasm) | H+ [periplasm] + Enterochelin [periplasm] → H+ [cytosol] + Enterochelin [extracellular space] | several | - | G_PA14_65750 | -
Enterobactin Fe(III) binding (spontaneous) | Fe3+ + Enterochelin → Fe-enterobactin | extracellular space | - | G_PA_s0001 | -
Mercury (Hg+2) transport out via proton antiport (periplasm) | H+ [periplasm] + Hg2+ [cytosol] → H+ [cytosol] + Hg2+ [periplasm] | several | - | G_PA14_12610 | -
Magnesium (+2) transport in via diffusion | Magnesium [periplasm] → Magnesium [cytosol] | several | - | G_PA14_52460 or G_PA14_12300 | -
Magnesium (Mg+2) ABC transporter (ubtake, periplasm) | ATP [cytosol] + H2O [cytosol] + Magnesium [periplasm] → ADP [cytosol] + Phosphate [cytosol] + H+ [cytosol] + Magnesium [cytosol] | several | 3.6.3.2 | G_PA14_63800 | -
Manganese (Mn+2) transport out via proton antiport (periplasm) | H+ [periplasm] + Mn2+ [cytosol] → H+ [cytosol] + Mn2+ [periplasm] | several | - | G_PA14_12610 | -
Molybdate transport via ABC system (periplasm) | ATP [cytosol] + H2O [cytosol] + Molybdate [periplasm] → ADP [cytosol] + Phosphate [cytosol] + H+ [cytosol] + Molybdate [cytosol] | several | 3.6.3.29 | G_PA14_40390 and G_PA14_40410 and G_PA14_40420 | -
Sodium proton antiporter (H:NA is 1.5) (periplasm) | 3 H+ [periplasm] + 2 Sodium [cytosol] → 3 H+ [cytosol] + 2 Sodium [periplasm] | several | - | G_PA14_41000 | -
Ammonia reversible transport (periplasm) | Ammonium [periplasm] ⇌ Ammonium [cytosol] | several | - | G_PA14_69795 or G_PA14_24780 | -
NO transport (diffusion) | Nitric oxide [periplasm] ⇌ Nitric oxide [cytosol] | several | - | - | -
O2 transport via diffusion (periplasm) | O2 [periplasm] ⇌ O2 [cytosol] | several | - | G_PA_s0001 | -
Phosphate reversible transport via symport (periplasm) | H+ [periplasm] + Phosphate [periplasm] ⇌ Phosphate [cytosol] + H+ [cytosol] | several | - | G_PA14_55770 or G_PA14_05870 | -
Phosphate transport via ABC system (uptake, periplasm) | ATP [cytosol] + H2O [cytosol] + Phosphate [periplasm] → ADP [cytosol] + 2 Phosphate [cytosol] + H+ [cytosol] | several | 3.6.3.27 | G_PA14_70830 and G_PA14_70810 and G_PA14_70850 and G_PA14_70860 | -
Salmochelin S4 Fe III reduction Fe III unloading | Reduced riboflavin + 2 Salmochelin-S4-Fe-III → 2 H+ + Riboflavin + 2 Fe2+ + 2 Salmochelin-S4 | cytosol | - | - | -
Iron (Fe+2) transport out via proton antiport (periplasm) | H+ [periplasm] + Fe2+ [cytosol] → H+ [cytosol] + Fe2+ [periplasm] | several | - | G_PA14_12610 | -
Iron (+2) transport in via permease (no H+) | Fe2+ [periplasm] → Fe2+ [cytosol] | several | - | G_PA14_69300 | -
Ferroxidase | 4 H+ + O2 + 4 Fe2+ → 2 H2O + 4 Fe3+ | periplasm | 1.16.3.1 | G_PA14_18670 | -
Iron (III) transport via ABC system (periplasm to cytoplasm) | ATP [cytosol] + H2O [cytosol] + Fe3+ [periplasm] → ADP [cytosol] + Phosphate [cytosol] + H+ [cytosol] + Fe3+ [cytosol] | several | 3.6.3.30 | (G_PA14_62000 and G_PA14_62010 and G_PA14_18600) or (G_PA14_68900 and G_PA14_68890 and G_PA14_18600) | -
Salmochelin S4 transport secretion periplasm | H+ [periplasm] + Salmochelin-S4 [periplasm] → H+ [cytosol] + Salmochelin-S4 [extracellular space] | several | - | - | -
Sulfate transport via ABC system (periplasm) | ATP [cytosol] + H2O [cytosol] + Sulfate [periplasm] → ADP [cytosol] + Phosphate [cytosol] + H+ [cytosol] + Sulfate [cytosol] | several | 3.6.3.25 | (G_PA14_03650 and G_PA14_03700 and G_PA14_03680 and G_PA14_03670) or (G_PA14_03650 and G_PA14_03680 and G_PA14_03670 and G_PA14_45110) | -
Thiosulfate transport via ABC system (periplasm) | ATP [cytosol] + H2O [cytosol] + Thiosulfate [periplasm] → ADP [cytosol] + Phosphate [cytosol] + H+ [cytosol] + Thiosulfate [cytosol] | several | 3.6.3.25 | (G_PA14_03650 and G_PA14_03700 and G_PA14_03680 and G_PA14_03670) or (G_PA14_03650 and G_PA14_03680 and G_PA14_03670 and G_PA14_45110) | -
Arsenate reductase | 2 Reduced glutathione + Arsenate → H2O + Oxidized glutathione + Arsenite | cytosol | 1.20.4.1 | G_PA14_51980 or G_PA14_35100 | -
Mercury (Hg+2) ABC transporter (periplasm) | ATP [cytosol] + H2O [cytosol] + Hg2+ [cytosol] → ADP [cytosol] + Phosphate [cytosol] + H+ [cytosol] + Hg2+ [periplasm] | several | 3.6.3.3, 3.6.3.5 | G_PA14_16660 | -
Cadmium (Cd+2) ABC transporter (periplasm) | ATP [cytosol] + H2O [cytosol] + Cadmium [cytosol] → ADP [cytosol] + Phosphate [cytosol] + H+ [cytosol] + Cadmium [periplasm] | several | 3.6.3.3, 3.6.3.46, 3.6.3.5 | G_PA14_16660 | -
Cadmium (+2) transport in via permease (no H+) | Cadmium [periplasm] → Cadmium [cytosol] | several | - | - | -
Cobalt transport in via permease (no H+) | Co2+ [periplasm] → Co2+ [cytosol] | several | - | G_PA14_12300 | -
Cobalt (Co+2) ABC transporter (periplasm) | ATP [cytosol] + H2O [cytosol] + Co2+ [cytosol] → ADP [cytosol] + Phosphate [cytosol] + H+ [cytosol] + Co2+ [periplasm] | several | 3.6.3.3, 3.6.3.5 | G_PA14_16660 | -
Potassium transport out via proton antiport (periplasm) | H+ [periplasm] + Potassium [cytosol] → H+ [cytosol] + Potassium [periplasm] | several | - | G_PA14_48700 or G_PA14_66380 or G_PA14_72940 | -
Potassium transport in via proton symport (periplasm) | H+ [periplasm] + Potassium [periplasm] → H+ [cytosol] + Potassium [cytosol] | several | - | G_PA14_52400 or (G_PA14_00170 and G_PA14_40470) or (G_PA14_00170 and G_PA14_40470) or G_PA14_67630 | -
Nickle (Ni+2) transport out via proton antiport (periplasm) | H+ [periplasm] + Nickel [cytosol] → H+ [cytosol] + Nickel [periplasm] | several | - | G_PA14_12610 | -
Nickel transport via ABC system (uptake, periplasm) | ATP [cytosol] + H2O [cytosol] + Nickel [periplasm] → ADP [cytosol] + Phosphate [cytosol] + H+ [cytosol] + Nickel [cytosol] | several | 3.6.3.24 | - | -
Zinc (Zn+2) ABC transporter, efflux (periplasm) | ATP [cytosol] + H2O [cytosol] + Zinc [cytosol] → ADP [cytosol] + Phosphate [cytosol] + H+ [cytosol] + Zinc [periplasm] | several | 3.6.3.5, 3.6.3.3 | G_PA14_16660 | -
Zinc (Zn+2) transport via ABC system (periplasm) | ATP [cytosol] + H2O [cytosol] + Zinc [periplasm] → ADP [cytosol] + Phosphate [cytosol] + H+ [cytosol] + Zinc [cytosol] | several | 3.6.3.5, 3.6.3.- | G_PA14_72550 and G_PA14_72590 and G_PA14_72580 | -
Nitrite transport in via proton symport, reversible (periplasm) | H+ [periplasm] + Nitrite [periplasm] ⇌ H+ [cytosol] + Nitrite [cytosol] | several | - | G_PA14_41510 | -
Nitrate transport in via nitrite antiport (periplasm) | Nitrite [cytosol] + Nitrate [periplasm] → Nitrate [cytosol] + Nitrite [periplasm] | several | - | G_PA14_13770 | -

Genes: G_PA14_16660, G_PA14_12300, G_PA14_37790, G_PA14_37810, G_PA14_13170, G_PA14_19560, G_PA14_12610, G_PA14_69300, G_PA14_62000, G_PA14_62010, G_PA14_18600, G_PA14_68900, G_PA14_68890, G_PA14_26360, G_PA14_26400, G_PA14_26390, G_PA14_65750, G_PA14_18670, G_PA14_48700, G_PA14_66380, G_PA14_72940, G_PA14_52460, G_PA14_63800, G_PA14_40390, G_PA14_40410, G_PA14_40420, G_PA14_41000, G_PA14_69795, G_PA14_24780, G_PA_s0001, G_PA14_55770, G_PA14_05870, G_PA14_70830, G_PA14_70810, G_PA14_70850, G_PA14_70860, G_PA14_03650, G_PA14_03700, G_PA14_03680, G_PA14_03670, G_PA14_45110, G_PA14_72550, G_PA14_72590, G_PA14_72580, G_PA14_51980, G_PA14_35100, G_PA14_52400, G_PA14_00170, G_PA14_40470, G_PA14_67630, G_PA14_41510, G_PA14_13770

Subsystem: Inorganic Ion Transport and Metabolism